ecModel (SysBioChalmers/EnzymeConstrained_humanModels): Vitamin D metabolism
Organism: Homo sapiens
26 reactions and 10 genes.
The model file names no subsystems; reactions are grouped by the subsystem or pathway that their identifiers have in BiGG, VMH, KEGG or MetaCyc, so a group may be only a fragment of its pathway.

reaction | equation | compartment | EC | gene rule | PMID
(No1) | H+ [cytosol] + NADPH [cytosol] + O2 [cytosol] + vitamin D3 [cytosol] + 0.0347222 prot_Q6VVX0 [extracellular] → calcidiol [cytosol] + H2O [cytosol] + NADP+ [cytosol] | several | - | CYP2R1 | -
(arm) | calcidiol + H+ + NADPH + O2 → pmet_HMR_2118 | cytosol | - | LRP2 or CUBN or CYP27B1 or GC | -
(arm) | calcidiol + H+ + NADPH + O2 → pmet_HMR_2129 | cytosol | - | COQ6 or CYP2E1 or CYP4V2 | -
(No1) | calcidiol [cytosol] + H+ [cytosol] + NADPH [cytosol] + O2 [cytosol] + 0.0396825 prot_Q07973 [extracellular] → (24R)-24,25-dihydroxycalciol [cytosol] + H2O [cytosol] + NADP+ [cytosol] | several | - | CYP24A1 | -
(No1) | (24R)-24,25-dihydroxycalciol [cytosol] + H+ [cytosol] + NADH [cytosol] + O2 [cytosol] + 0.0396825 prot_Q07973 [extracellular] → calcitetrol [cytosol] + H2O [cytosol] + NAD+ [cytosol] | several | - | CYP24A1 | -
(arm) | calcitetrol + NADPH + O2 → pmet_HMR_2142 | cytosol | - | COQ6 or CYP2E1 or CYP4V2 | -
(arm) | H+ + NADPH + O2 + vitamin D3 → pmet_HMR_2117 | mitochondria | - | CYP2E1 or CYP27A1 | -
(arm) | 23s,25-dihydroxyvitamin D3 + H2O + NADP+ → pmet_HMR_2130 | mitochondria | - | COQ6 or CYP2E1 or CYP4V2 | -
(arm) | 23s,25-dihydroxyvitamin D3 + H+ + NADH + O2 → pmet_HMR_2131 | cytosol | - | COQ6 or CYP2E1 or CYP4V2 | -
(arm) | 23s,25-dihydroxyvitamin D3 + H+ + NADH + O2 → pmet_HMR_2132 | mitochondria | - | COQ6 or CYP2E1 or CYP4V2 | -
(arm) | 23S,25,26-trihydroxyvitamin D3 + O2 → pmet_HMR_2133 | cytosol | - | COQ6 or CYP2E1 or CYP4V2 | -
(arm) | 25-hydroxyvitamin D3-26,23-lactol + O2 → pmet_HMR_2135 | cytosol | - | COQ6 or CYP2E1 or CYP4V2 | -
(arm) | 25-hydroxyvitamin D3-26,23-lactol + O2 → pmet_HMR_2136 | mitochondria | - | COQ6 or CYP2E1 or CYP4V2 | -
(No1) | calcidiol [mitochondria] + H+ [mitochondria] + NADPH [mitochondria] + O2 [mitochondria] + 0.0396825 prot_Q07973 [extracellular] → (24R)-24,25-dihydroxycalciol [mitochondria] + H2O [mitochondria] + NADP+ [mitochondria] | several | - | CYP24A1 | -
(No1) | (24R)-24,25-dihydroxycalciol [mitochondria] + H+ [mitochondria] + NADH [mitochondria] + O2 [mitochondria] + 0.0396825 prot_Q07973 [extracellular] → calcitetrol [mitochondria] + H2O [mitochondria] + NAD+ [mitochondria] | several | - | CYP24A1 | -
(arm) | calcitetrol + NADPH + O2 → pmet_HMR_2143 | mitochondria | - | COQ6 or CYP2E1 or CYP4V2 | -
RE1309M (No1) | (24R)-24,25-dihydroxycalciol [mitochondria] + H+ [mitochondria] + NADH [mitochondria] + O2 [mitochondria] + 0.0396825 prot_Q07973 [extracellular] → 23S,25,26-trihydroxyvitamin D3 [mitochondria] + H2O [mitochondria] + NAD+ [mitochondria] | several | - | CYP24A1 | -
(arm) | 23S,25,26-trihydroxyvitamin D3 + O2 → pmet_HMR_2134 | mitochondria | - | COQ6 or CYP2E1 or CYP4V2 | -
(arm) | 24-oxo-1alpha,25-dihydroxyvitamin D3 + H+ + NADPH + O2 → pmet_HMR_2144 | cytosol | - | COQ6 or CYP2E1 or CYP4V2 | -
(arm) | 24-oxo-1alpha,25-dihydroxyvitamin D3 + H+ + NADPH + O2 → pmet_HMR_2145 | mitochondria | - | COQ6 or CYP2E1 or CYP4V2 | -
(No1) | H+ [mitochondria] + NADPH [mitochondria] + O2 [mitochondria] + vitamin D2 [mitochondria] + 0.00380518 prot_Q02318 [extracellular] → 25-hydroxyvitamin D2 [mitochondria] + H2O [mitochondria] + NADP+ [mitochondria] | several | - | CYP27A1 | -
(No1) | 25-hydroxyvitamin D2 [mitochondria] + H+ [mitochondria] + NADPH [mitochondria] + O2 [mitochondria] + 0.0396825 prot_Q07973 [extracellular] → 24R,25-dihyoxyvitamin D2 [mitochondria] + H2O [mitochondria] + NADP+ [mitochondria] | several | - | CYP24A1 | -
(No1) | 25-hydroxyvitamin D2 [mitochondria] + H+ [mitochondria] + NADPH [mitochondria] + O2 [mitochondria] + 0.000338753 prot_O15528 [extracellular] → 1-alpha,25-dihydroxyvitamin D2 [mitochondria] + H2O [mitochondria] + NADP+ [mitochondria] | several | - | CYP27B1 | -
(No1) | calcidiol [mitochondria] + H+ [mitochondria] + NADPH [mitochondria] + O2 [mitochondria] + 198.413 prot_O15528 [extracellular] → calcitriol [mitochondria] + H2O [mitochondria] + NADP+ [mitochondria] | several | - | CYP27B1 | -
(No1) | calcitriol [mitochondria] + H+ [mitochondria] + NADPH [mitochondria] + O2 [mitochondria] + 0.0396825 prot_Q07973 [extracellular] → calcitroic acid [mitochondria] + H2O [mitochondria] + NADP+ [mitochondria] | several | - | CYP24A1 | -
(reversible) (arm) | calcidiol + H+ + NADPH + O2 → pmet_HMR_2130_REV | mitochondria | - | COQ6 or CYP2E1 or CYP4V2 | -

Genes: CYP2R1, CYP2E1, CYP27A1, LRP2, CUBN, CYP27B1, GC, CYP24A1, COQ6, CYP4V2